Cysteine and methionine metabolism in Lachnoclostridium phytofermentans ISDg
Subsystem of KBase model GCF_000018685.1, a genome-scale metabolic model of Lachnoclostridium phytofermentans ISDg. It holds 18 reactions and 18 genes.
The model file names no subsystems; reactions are grouped by the subsystem or pathway that their identifiers have in BiGG, VMH, KEGG or MetaCyc, so a group may be only a fragment of its pathway.

reaction | equation | compartment | EC | gene rule | PMID
rxn00423_c0: acetyl-CoA:L-serine O-acetyltransferase | Acetyl-CoA + L-Serine -> CoA + O-Acetyl-L-serine | cytosol | 2.3.1.30 | CPHY_RS17220 | -
rxn00649_c0: O3-acetyl-L-serine:hydrogen-sulfide 2-amino-2-carboxyethyltransferase | H2S + O-Acetyl-L-serine -> Acetate + L-Cysteine | cytosol | 2.5.1.47, 2.5.1.65 | CPHY_RS00060 | -
rxn00566_c0: L-Cysteine hydrogen-sulfide-lyase (deaminating; pyruvate-forming) | H2O + L-Cysteine -> NH3 + Pyruvate + H+ + H2S | cytosol | 4.1.99.1, 4.4.1.1, 4.4.1.28 | CPHY_RS06450 or CPHY_RS02515 | -
rxn05957_c0: O4-succinyl-L-homoserine:hydrogen sulfide S-(3-amino-3-carboxypropyl)transferase | H2S + O-Succinyl-L-homoserine -> Succinate + Homocysteine | cytosol | 2.5.1.-, 2.5.1.48 | CPHY_RS00055 and CPHY_RS14240 | -
rxn00693_c0: 5-Methyltetrahydrofolate:L-homocysteine S-methyltransferase | Homocysteine + 5-Methyltetrahydrofolate <-> L-Methionine + Tetrahydrofolate | cytosol | 2.1.1.13 | CPHY_RS16885 or CPHY_RS20685 | -
rxn00126_c0: ATP:L-methionine S-adenosyltransferase | H2O + ATP + L-Methionine -> Phosphate + PPi + S-Adenosyl-L-methionine + H+ | cytosol | 2.5.1.6 | CPHY_RS20045 | -
rxn06799_c0: S-Adenosyl-L-methionine:DNA (cytosine-5-)-methyltransferase | S-Adenosyl-L-methionine + DNA cytosine -> S-Adenosyl-homocysteine + H+ + DNA 5-methylcytosine | cytosol | 2.1.1.37 | CPHY_RS04670 | -
rxn00143_c0: S-Adenosyl-L-homocysteine homocysteinylribohydrolase | H2O + S-Adenosyl-homocysteine <-> Adenine + S-Ribosylhomocysteine | cytosol | 3.2.2.9 | CPHY_RS04760 and CPHY_RS19315 | -
rxn01021_c0: Methylthioadenosine methylthioribohydrolase | H2O + 5-Methylthioadenosine <-> Adenine + 5-Methylthio-D-ribose | cytosol | 3.2.2.16, 3.2.2.9 | CPHY_RS04760 and CPHY_RS19315 | -
rxn00141_c0: S-Adenosyl-L-homocysteine hydrolase | H2O + S-Adenosyl-homocysteine <-> Homocysteine + Adenosine | cytosol | 3.3.1.1 | CPHY_RS05465 | -
rxn00127_c0: S-adenosyl-L-methionine carboxy-lyase [(5-deoxy-5-adenosyl)(3-aminopropyl)methylsulfonium-forming] | S-Adenosyl-L-methionine + H+ -> CO2 + S-Adenosylmethioninamine | cytosol | 4.1.1.50 | - | -
rxn01406_c0: S-Adenosylmethioninamine:putrescine 3-aminopropyltransferase | Putrescine + S-Adenosylmethioninamine -> H+ + 5-Methylthioadenosine + Spermidine | cytosol | 2.5.1.16 | CPHY_RS15835 | -
rxn06077_c0: L-methionine:oxidized-thioredoxin S-oxidoreductase | H2O + L-Methionine + trdox <-> L-Methionine S-oxide + trdrd | cytosol | 1.8.4.13, 1.8.4.14 | CPHY_RS07825 | -
rxn06078_c0: O-acetyl-L-homoserine acetate-lyase (L-homocysteine forming) | H2S2O3 + O-Acetyl-L-homoserine + trdrd -> Acetate + H+ + Sulfite + Homocysteine + trdox | cytosol | - | CPHY_RS00055 and CPHY_RS14240 | -
rxn05108_c0: 2-keto-4-methylthiobutyrate transamination | L-Glutamate + 4-methylthio 2-oxobutyrate <-> 2-Oxoglutarate + L-Methionine | cytosol | 2.6.1.5, 2.6.1.57 | CPHY_RS06490 | -
rxn00952_c0: O-acetyl-L-homoserine:hydrogen sulfide S-(3-amino-3-carboxypropyl)transferase | H2S + O-Acetyl-L-homoserine -> Acetate + Homocysteine | cytosol | 2.5.1.49, 4.2.99.10 | CPHY_RS00055 and CPHY_RS14240 | -
rxn03057_c0: 5-Methylthio-5-deoxy-D-ribose-1-phosphate ketol-isomerase | methylthioribose-1-phosphate <-> methylthioribulose-1-phosphate | cytosol | 5.3.1.23 | CPHY_RS10520 | -
rxn01304_c0: Succinyl-CoA:L-homoserine O-succinyltransferase | Succinyl-CoA + L-Homoserine -> CoA + O-Succinyl-L-homoserine | cytosol | 2.3.1.46 | CPHY_RS15135 | -

Genes: CPHY_RS17220, CPHY_RS04760, CPHY_RS19315, CPHY_RS00060, CPHY_RS10520, CPHY_RS00055, CPHY_RS14240, CPHY_RS06450, CPHY_RS02515, CPHY_RS20045, CPHY_RS07825, CPHY_RS06490, CPHY_RS04670, CPHY_RS16885, CPHY_RS20685, CPHY_RS15835, CPHY_RS05465, CPHY_RS15135